Alanine and Aspartate Metabolism in an organism or community that the file does not name
Subsystem of P3_C11 (Mvgnu/glyclact), a genome-scale metabolic model of an organism or community that the file does not name. It holds 7 reactions and 11 genes.
The model file names no subsystems; reactions are grouped by the subsystem or pathway that their identifiers have in BiGG, VMH, KEGG or MetaCyc, so a group may be only a fragment of its pathway.

- L-Alanine <=> D-Alanine in the cytosol. Alanine racemase (EC 5.1.1.1), encoded by FEBAMMCA_00389 or FEBAMMCA_02699.
- D-Alanine + FAD + H2O => FADH2 + Ammonium + Pyruvate in the cytosol. D-Amino acid dehydrogenase (EC 1.4.99.1), encoded by FEBAMMCA_00578.
- 2-Oxoglutarate + L-Alanine <=> L-Glutamate + Pyruvate in the cytosol. L-alanine transaminase (EC 2.6.1.2), encoded by FEBAMMCA_00459.
- 2-Oxoglutarate + L-Aspartate <=> L-Glutamate + Oxaloacetate in the cytosol. Aspartate transaminase (EC 2.6.1.1), encoded by FEBAMMCA_01591 or FEBAMMCA_01811 or FEBAMMCA_02917 or FEBAMMCA_02918.
- L-Aspartate + ATP + L-Glutamine + H2O => AMP + L-Asparagine + L-Glutamate + H+ + Diphosphate in the cytosol. Asparagine synthase (glutamine-hydrolysing) (EC 6.3.5.4), encoded by FEBAMMCA_02230.
- L-Aspartate + H2O + O2 => Hydrogen peroxide + Ammonium + Oxaloacetate in the cytosol. L-aspartate oxidase (EC 1.4.3.16, 1.4.3.2), encoded by FEBAMMCA_00860.
- L-Aspartate => Fumarate + Ammonium in the cytosol. L-aspartase (EC 4.3.1.1), encoded by FEBAMMCA_01810.

Genes: FEBAMMCA_00389, FEBAMMCA_02699, FEBAMMCA_00459, FEBAMMCA_02230, FEBAMMCA_00860, FEBAMMCA_01810, FEBAMMCA_01591, FEBAMMCA_01811, FEBAMMCA_02917, FEBAMMCA_02918, FEBAMMCA_00578